1712665.0 (lanl/friendlyNets): Propanoate metabolism
Organism: Agathobacter ruminis
7 reactions and 17 genes.
The model file names no subsystems; reactions are grouped by the subsystem or pathway that their identifiers have in BiGG, VMH, KEGG or MetaCyc, so a group may be only a fragment of its pathway.

- H+ + D-methylmalonyl-CoA -> CO2 + Propionyl-CoA in the cytosol. (S)-methylmalonyl-CoA carboxy-lyase (propanoyl-CoA-forming) (EC 4.1.1.41, 4.1.1.94, 7.2.4.3), encoded by WP_031545582.1 or WP_099385687.1 or WP_031545581.1.
- CoA + 2-Oxobutyrate <-> Formate + Propionyl-CoA in the cytosol. propanoyl-CoA:formate C-propanoyltransferase (EC 2.3.1.-, 2.3.1.54), encoded by WP_099385233.1 or WP_099386359.1.
- Phosphate + Propionyl-CoA <-> Propionyl phosphate + CoA in the cytosol. propanoyl-CoA:phosphate propanoyltransferase (EC 2.3.1.-, 2.3.1.222, 2.3.1.8), encoded by WP_099386486.1 or WP_099386259.1 or WP_099386933.1.
- Glycerone-phosphate -> 2-Oxopropanal + Phosphate in the cytosol. glycerone-phosphate phosphate-lyase (methylglyoxal-forming) (EC 4.2.3.3), encoded by WP_031545438.1.
- NADPH + H+ + 2-Oxopropanal <-> Acetol + NADP in the cytosol. aldose reductase (methylglyoxal) (EC 1.1.1.-), encoded by WP_099386564.1.
- Propanal + NADH + H+ <-> Optal + NAD in the cytosol. Propane-1,3-diol:NAD+ 1-oxidoreductase (EC 1.1.1.1, 1.1.1.202), encoded by WP_099386141.1 or WP_189281410.1 or WP_099385600.1.
- CoA + 2-Oxobutyrate + 2 Oxidizedferredoxin -> CO2 + H+ + Propionyl-CoA + 2 Reducedferredoxin in the cytosol. 2-oxobutanoate:ferredoxin 2-oxidoreductase (CoA-propanoylating) (EC 1.2.7.1, 1.2.7.2), encoded by WP_031544104.1 or WP_099386392.1 or WP_099386393.1 or WP_031544106.1.

Genes: WP_031545582.1, WP_099385687.1, WP_031545581.1, WP_099385233.1, WP_099386359.1, WP_031545438.1, WP_099386486.1, WP_099386259.1, WP_099386933.1, WP_099386564.1, WP_099386141.1, WP_189281410.1, WP_099385600.1, WP_031544104.1, WP_099386392.1, WP_099386393.1, WP_031544106.1